Reactions with no subsystem in Lactiplantibacillus plantarum (part 2 of 2)
Subsystem of Lactobacillus plantarum strain C410L1 (Tjmoutinho/Lactobacillus), a genome-scale metabolic model of Lactiplantibacillus plantarum. It holds 278 reactions and 250 genes.

140. 12-methyl-3-hydroxy-tetra-decanoyl-ACP hydro-lyase (rxn05377_c), EC 4.2.1.0
   12-methyl-3-hydroxy-tetra-decanoyl-ACP → H2O + 12-methyl-trans-tetra-dec-2-enoyl-ACP  (cytosol)

141. 12-methyl-trans-tetra-dec-2-enoyl-ACP:NAD+ oxidoreductase (A-specific) (rxn05437_c), EC 1.3.1.0
   NADH + H+ + 12-methyl-trans-tetra-dec-2-enoyl-ACP → NAD + 12-methyl-tetra-decanoyl-ACP  (cytosol)
   Genes: 1590_._310_._peg_._1068

142. 12-methyl-tetra-decanoyl-ACP:malonyl-[acyl-carrier-protein] C-acyltransferase (decarboxylating) (rxn05379_c), EC 2.3.1.0
   Malonyl-acyl-carrierprotein- + 12-methyl-tetra-decanoyl-ACP → CO2 + ACP + 14-methyl-3-oxo-hexa-decanoyl-ACP  (cytosol)
   Genes: (1590_._310_._peg_._1078 or 1590_._310_._peg_._2000) and 1590_._310_._peg_._1074

143. 14-methyl-3-oxo-hexa-decanoyl-ACP:NADP+ oxidoreductase (rxn05380_c), EC 1.1.1.0
   NADPH + H+ + 14-methyl-3-oxo-hexa-decanoyl-ACP → NADP + 14-methyl-3-hydroxy-hexa-decanoyl-ACP  (cytosol)

144. 14-methyl-3-hydroxy-hexa-decanoyl-ACP hydro-lyase (rxn05381_c), EC 4.2.1.0
   14-methyl-3-hydroxy-hexa-decanoyl-ACP → H2O + 14-methyl-trans-hexa-dec-2-enoyl-ACP  (cytosol)

145. 14-methyl-trans-hexa-dec-2-enoyl-ACP:NAD+ oxidoreductase (A-specific) (rxn05438_c), EC 1.3.1.0
   NADH + H+ + 14-methyl-trans-hexa-dec-2-enoyl-ACP → NAD + 14-methyl-hexa-decanoyl-ACP  (cytosol)
   Genes: 1590_._310_._peg_._1068

146. DNA replication (rxn13783_c)
   → DNA replication  (cytosol)
   Genes: (1590_._310_._peg_._1358 or 1590_._310_._peg_._2468) and 1590_._310_._peg_._1112 and 1590_._310_._peg_._1128 and 1590_._310_._peg_._1218 and 1590_._310_._peg_._1518 and 1590_._310_._peg_._1950 and 1590_._310_._peg_._1957 and 1590_._310_._peg_._2470 and 1590_._310_._peg_._2471 and 1590_._310_._peg_._2474 and 1590_._310_._peg_._2475 and 1590_._310_._peg_._680 and 1590_._310_._peg_._882 and 1590_._310_._peg_._889 and 1590_._310_._peg_._890 and 1590_._310_._peg_._900 and 1590_._310_._peg_._925 and 1590_._310_._peg_._932 and 1590_._310_._peg_._933

147. ATP:guanidinoethyyl-methyl-phosphate phosphotransferase (rxn03046_c), EC 2.7.3.7
   ATP + Guanidinoethyl methyl phosphate ⇌ ADP + H+ + N'-Phosphoguanidinoethyl methyl phosphate  (cytosol)
   Genes: 1590_._310_._peg_._1829

148. ATP:D-ribose-5-phosphate 1-phosphotransferase (rxn00771_c), EC 2.7.1.18
   ATP + H+ + ribose-5-phosphate ⇌ ADP + Ribose 1,5-bisphosphate  (cytosol)
   Genes: 1590_._310_._peg_._458

149. isopentadecanoyl-lipoteichoic acid synthesis (n=24), linked, glucose substituted (rxn10304_c), EC 2.4.1.52
   24 UDP-glucose + Isopentadecanoyllipoteichoic acid (n=24), linked, unsubstituted ⇌ 24 UDP + Isopentadecanoyllipoteichoic acid (n=24), linked, glucose substituted  (cytosol)
   Genes: 1590_._310_._peg_._1419 or 1590_._310_._peg_._1420 or 1590_._310_._peg_._1421 or 1590_._310_._peg_._1426

150. isohexadecanoyl-phosphatidate cytidylyltransferase (rxn10225_c), EC 2.7.7.41
   CTP + 1,2-diisohexadecanoyl-sn-glycerol 3-phosphate ⇌ PPi + H+ + CDP-1,2-diisohexadecanoylglycerol  (cytosol)
   Genes: 1590_._310_._peg_._749

151. rxn03463 (rxn03463_c), EC 2.4.99.8
   CMP-N-acetylneuraminate + GT1a ⇌ CMP + H+ + GQ1  (cytosol)
   Genes: 1590_._310_._peg_._1140

152. Lactose galactohydrolase (rxn00816_c), EC 3.2.1.108, 3.2.1.23
   H2O + LACT ⇌ D-Glucose + Galactose  (cytosol)
   Genes: 1590_._310_._peg_._2596 or 1590_._310_._peg_._2595

153. Maltodextrin glucosidase (maltopentaose) (rxn08934_c)
   H2O + Maltopentaose ⇌ D-Glucose + Maltotetraose  (cytosol)
   Genes: 1590_._310_._peg_._2306 or 1590_._310_._peg_._2309 or 1590_._310_._peg_._2325

154. Maltodextrin glucosidase (maltohexaose) (rxn08935_c)
   H2O + Maltohexaose ⇌ D-Glucose + Maltopentaose  (cytosol)
   Genes: 1590_._310_._peg_._2306 or 1590_._310_._peg_._2309 or 1590_._310_._peg_._2325

155. Maltodextrin glucosidase (maltotetraose) (rxn08933_c)
   H2O + Maltotetraose ⇌ D-Glucose + Amylotriose  (cytosol)
   Genes: 1590_._310_._peg_._2306 or 1590_._310_._peg_._2309 or 1590_._310_._peg_._2325

156. D-glucose aldose-ketose-isomerase (rxn00223_c), EC 5.3.1.5
   D-Glucose ⇌ D-Fructose  (cytosol)
   Genes: 1590_._310_._peg_._354

157. ATP:D-fructose 6-phosphotransferase (rxn00547_c), EC 2.7.1.1, 2.7.1.4
   ATP + D-Fructose ⇌ ADP + H+ + D-fructose-6-phosphate  (cytosol)
   Genes: 1590_._310_._peg_._2315 or 1590_._310_._peg_._2796

158. ITP:D-fructose-6-phosphate 1-phosphotransferase (rxn00557_c), EC 2.7.1.11
   ITP + D-fructose-6-phosphate ⇌ H+ + IDP + D-fructose-1,6-bisphosphate  (cytosol)
   Genes: 1590_._310_._peg_._1404 or 1590_._310_._peg_._1669

159. UTP:D-fructose-6-phosphate 1-phosphotransferase (rxn00556_c), EC 2.7.1.11
   UTP + D-fructose-6-phosphate ⇌ UDP + H+ + D-fructose-1,6-bisphosphate  (cytosol)
   Genes: 1590_._310_._peg_._1404 or 1590_._310_._peg_._1669

160. ADP:D-fructose-6-phosphate 1-phosphotransferase (rxn04043_c), EC 2.7.1.146
   ADP + D-fructose-6-phosphate ⇌ AMP + 2 H+ + D-fructose-1,6-bisphosphate  (cytosol)
   Genes: 1590_._310_._peg_._2505 or 1590_._310_._peg_._571

161. CTP:D-fructose-6-phosphate 1-phosphotransferase (rxn00554_c), EC 2.7.1.11
   CTP + D-fructose-6-phosphate ⇌ H+ + CDP + D-fructose-1,6-bisphosphate  (cytosol)
   Genes: 1590_._310_._peg_._1404 or 1590_._310_._peg_._1669

162. D-Mannitol-1-phosphate:NAD+ 5-oxidoreductase (rxn00546_c), EC 1.1.1.17
   NAD + D-mannitol-1-phosphate ⇌ NADH + H+ + D-fructose-6-phosphate  (cytosol)
   Genes: 1590_._310_._peg_._2265 or 1590_._310_._peg_._2265

163. D-mannose-6-phosphate aldose-ketose-isomerase (rxn00559_c), EC 5.3.1.8
   D-mannose-6-phosphate ⇌ D-fructose-6-phosphate  (cytosol)
   Genes: 1590_._310_._peg_._455

164. D-glucose-6-phosphate aldose-ketose-isomerase (rxn00558_c), EC 5.3.1.9
   D-glucose-6-phosphate ⇌ D-fructose-6-phosphate  (cytosol)
   Genes: 1590_._310_._peg_._354

165. Maltodextrin glucosidase (maltoheptaose) (rxn08936_c)
   H2O + Maltoheptaose ⇌ D-Glucose + Maltohexaose  (cytosol)
   Genes: 1590_._310_._peg_._2306 or 1590_._310_._peg_._2309 or 1590_._310_._peg_._2325

166. ATP:nucleoside-phosphate phosphotransferase (rxn05814_c), EC 2.7.4.4
   ATP + Nucleoside phosphate ⇌ ADP + NDP  (cytosol)
   Genes: 1590_._310_._peg_._1131

167. myristoyl-lipoteichoic acid synthesis (n=24), unlinked, D-alanine substituted (rxn10317_c)
   24 ATP + 24 D-Alanine + Myristoyllipoteichoic acid (n=24), linked, unsubstituted → 24 PPi + 24 AMP + 50 H+ + Myristoyllipoteichoic acid (n=24), linked, D-alanine substituted  (cytosol)
   Genes: 1590_._310_._peg_._779

168. L-Serine hydro-lyase (adding homocysteine) (rxn00953_c), EC 4.2.1.22
   L-Serine + Homocysteine ⇌ H2O + Cystathionine  (cytosol)
   Genes: 1590_._310_._peg_._2254 or 1590_._310_._peg_._2254

169. CDP-diacylglycerol synthetase (n-C14:1) (rxn08308_c), EC 2.7.7.41
   CTP + 1,2-ditetradec-7-enoyl-sn-glycerol 3-phosphate ⇌ PPi + H+ + CDP-1,2-ditetradec-7-enoylglycerol  (cytosol)
   Genes: 1590_._310_._peg_._749

170. NADH dehydrogenase (menaquinone-8 & 0 protons) (rxn08971_c), EC 1.6.5.3
   NADH + H+ + Menaquinone 8 → NAD + Menaquinol 8  (cytosol)
   Genes: 1590_._310_._peg_._2199

171. quinone reductase (rxn08976_c), EC 1.6.5.2, 1.6.5.3
   NADH + H+ + 2-Demethylmenaquinone 8 ⇌ NAD + 2-Demethylmenaquinol 8  (cytosol)
   Genes: 1590_._310_._peg_._2199

172. rxn03185 (rxn03185_c), EC 2.4.99.8
   CMP-N-acetylneuraminate + GD1a ⇌ CMP + H+ + GT1b  (cytosol)
   Genes: 1590_._310_._peg_._1140

173. rxn02687 (rxn02687_c), EC 1.1.1.379, 1.2.1.-
   NAD + (R)-Mandelate ⇌ NADH + H+ + Benzoylformate  (cytosol)
   Genes: 1590_._310_._peg_._297

174. ATP:sedoheptulose 1-phosphotransferase (rxn02703_c), EC 2.7.1.3
   ATP + Volemulose ⇌ ADP + Sedoheptulose 1-phosphate  (cytosol)
   Genes: 1590_._310_._peg_._1770

175. reduced-riboflavin:NAD+ oxidoreductase (rxn08521_c), EC 1.5.1.30, 1.5.1.41
   NADH + 2 H+ + Riboflavin ⇌ NAD + Reduced riboflavin  (cytosol)
   Genes: 1590_._310_._peg_._1143

176. 2-Acetolactate carboxy-lyase (rxn02113_c), EC 4.1.1.5
   H+ + ALCTT → CO2 + ACTN  (cytosol)
   Genes: 1590_._310_._peg_._769

177. NAD kinase (dTTP) (rxn10060_c), EC 2.7.1.23
   NAD + TTP ⇌ NADP + H+ + dTDP  (cytosol)
   Genes: 1590_._310_._peg_._599

178. methionyl aminopeptidase (rxn12638_c)
   H2O + gly-pro-L → Glycine + L-Proline  (cytosol)
   Genes: 1590_._310_._peg_._2253 or 1590_._310_._peg_._1147

179. isotetradecanoyl-phosphatidate cytidylyltransferase (rxn10222_c), EC 2.7.7.41
   CTP + 1,2-diisotetradecanoyl-sn-glycerol 3-phosphate ⇌ PPi + H+ + CDP-1,2-diisotetradecanoylglycerol  (cytosol)
   Genes: 1590_._310_._peg_._749

180. lactate oxidation (rxn08792_c), EC 1.1.2.3
   L-Lactate + Ubiquinone-8 → Pyruvate + Ubiquinol-8  (cytosol)
   Genes: 1590_._310_._peg_._1469 or 1590_._310_._peg_._1563 or 1590_._310_._peg_._1595 or 1590_._310_._peg_._2042 or 1590_._310_._peg_._2166 or 1590_._310_._peg_._3206 or 1590_._310_._peg_._485

181. 2-Acetolactate pyruvate-lyase (carboxylating) (rxn02185_c), EC 2.2.1.6
   TPP + ALCTT ⇌ Pyruvate + 2-Hydroxyethyl-ThPP  (cytosol)
   Genes: 1590_._310_._peg_._1674

182. Biuret amidohydrolase (rxn03848_c), EC 3.5.1.84
   H2O + H+ + Biuret ⇌ CO2 + NH3 + Urea  (cytosol)
   Genes: 1590_._310_._peg_._654 or 1590_._310_._peg_._9

183. D-ribose aldose-ketose-isomerase (rxn00798_c), EC 5.3.1.20
   D-Ribose ⇌ D-Ribulose  (cytosol)
   Genes: 1590_._310_._peg_._1093

184. isopentadecanoyl-lipoteichoic acid synthesis (n=24), unlinked, D-alanine substituted (rxn10322_c)
   24 ATP + 24 D-Alanine + Isopentadecanoyllipoteichoic acid (n=24), linked, unsubstituted → 24 PPi + 24 AMP + 48 H+ + Isopentadecanoyllipoteichoic acid (n=24), linked, D-alanine substituted  (cytosol)
   Genes: 1590_._310_._peg_._779

185. 14-methyl-trans-pentadec-2-enoyl-ACP:NAD+ oxidoreductase (A-specific) (rxn05450_c), EC 1.3.1.0
   NADH + H+ + 14-methyl-trans-pentadec-2-enoyl-ACP → NAD + 14-methyl-pentadecanoyl-ACP  (cytosol)
   Genes: 1590_._310_._peg_._1068

186. Undecaprenyl-diphospho-N-acetylmuramoyl-(N-acetylglucosamine)- (rxn03406_c), EC 6.3.1.2
   ATP + NH3 + Undecaprenyl-diphospho-N-acetylmuramoyl-(N-acetylglucosamine)-L-alanyl-D-glutamyl-L-lysyl-D-alanyl-D-alanine → ADP + Phosphate + H+ + Undecaprenyl-diphospho-N-acetylmuramoyl-(N-acetylglucosamine)-L-alanyl-D-glutaminyl-L-lysyl-D-alanyl-D-alanine  (cytosol)
   Genes: 1590_._310_._peg_._1159

187. 10-methyl-trans-undec-2-enoyl-ACP:NAD+ oxidoreductase (A-specific) (rxn05448_c), EC 1.3.1.0
   NADH + H+ + 10-methyl-trans-undec-2-enoyl-ACP → NAD + 10-methyl-undecanoyl-ACP  (cytosol)
   Genes: 1590_._310_._peg_._1068

188. 10-methyl-undecanoyl-ACP:malonyl-[acyl-carrier-protein] C-acyltransferase (decarboxylating) (rxn05425_c), EC 2.3.1.0
   Malonyl-acyl-carrierprotein- + 10-methyl-undecanoyl-ACP → CO2 + ACP + 12-methyl-3-oxo-tridecanoyl-ACP  (cytosol)
   Genes: (1590_._310_._peg_._1078 or 1590_._310_._peg_._2000) and 1590_._310_._peg_._1074

189. 6-methyl-trans-hept-2-enoyl-ACP:NAD+ oxidoreductase (A-specific) (rxn05446_c), EC 1.3.1.0
   NADH + H+ + 6-methyl-trans-hept-2-enoyl-ACP → NAD + 6-methyl-heptanoyl-ACP  (cytosol)
   Genes: 1590_._310_._peg_._1068

190. 6-methyl-heptanoyl-ACP:malonyl-[acyl-carrier-protein] C-acyltransferase (decarboxylating) (rxn05417_c), EC 2.3.1.0
   Malonyl-acyl-carrierprotein- + 6-methyl-heptanoyl-ACP → CO2 + ACP + 8-methyl-3-oxo-nonanoyl-ACP  (cytosol)
   Genes: (1590_._310_._peg_._1078 or 1590_._310_._peg_._2000) and 1590_._310_._peg_._1074

191. guanylate kinase (GMP:dATP) (rxn09562_c)
   H+ + dATP + GMP ⇌ GDP + dADP  (cytosol)
   Genes: 1590_._310_._peg_._1131

192. rxn03282 (rxn03282_c), EC 1.1.1.1
   NAD + 5beta-Cholestane-3alpha,7alpha,26-triol ⇌ NADH + H+ + 3alpha,7alpha-Dihydroxy-5beta-cholestan-26-al  (cytosol)
   Genes: 1590_._310_._peg_._1085 or 1590_._310_._peg_._2185 or 1590_._310_._peg_._2500 or 1590_._310_._peg_._2971 or 1590_._310_._peg_._55

193. Isomaltose 6-alpha-D-glucanohydrolase (rxn01259_c), EC 3.2.1.10
   H2O + Brachiose → 2 D-Glucose  (cytosol)
   Genes: 1590_._310_._peg_._2306 or 1590_._310_._peg_._2309 or 1590_._310_._peg_._2325

194. RNA transcription (rxn13784_c)
   → RNA transcription  (cytosol)
   Genes: 1590_._310_._peg_._1113 and 1590_._310_._peg_._1631 and 1590_._310_._peg_._1662 and 1590_._310_._peg_._1663 and 1590_._310_._peg_._2444 and 1590_._310_._peg_._2445 and 1590_._310_._peg_._2477 and 1590_._310_._peg_._756 and 1590_._310_._peg_._814

195. farnesyl-diphosphate:farnesyl-diphosphate farnesyltransferase (4,4'-diapophytoene forming) (rxn11684_c), EC 2.5.1.96
   2 PPi + 2 H+ + Dehydrosqualene → 2 Farnesyldiphosphate  (cytosol)
   Genes: 1590_._310_._peg_._2767

196. N-Methylhexanamide amidohydrolase (rxn02584_c), EC 3.5.1.39
   H2O + N-Methylhexanamide ⇌ Methanamine + Hexanoate  (cytosol)
   Genes: 1590_._310_._peg_._525

197. CDP-diacylglycerol synthetase (n-C12:0) (rxn08306_c), EC 2.7.7.41
   CTP + 1,2-didodecanoyl-sn-glycerol 3-phosphate ⇌ PPi + H+ + CDP-1,2-didodecanoylglycerol  (cytosol)
   Genes: 1590_._310_._peg_._749

198. alpha-D-Hexose 1-phosphate 1,6-phosphomutase (rxn02379_c), EC 5.4.2.2
   alpha-D-Hexose 1-phosphate ⇌ alpha-D-Hexose 6-phosphate  (cytosol)
   Genes: 1590_._310_._peg_._2422 or 1590_._310_._peg_._2450 or 1590_._310_._peg_._2876

199. aldehyde dehydrogenase (aminoacetaldehyde, NAD) (rxn05735_c)
   H2O + NAD + Aminoacetaldehyde → NADH + Glycine + 2 H+  (cytosol)
   Genes: 1590_._310_._peg_._2437

200. isotetradecanoyl-lipoteichoic acid synthesis (n=24), unlinked, D-alanine substituted (rxn10321_c)
   24 ATP + 24 D-Alanine + Isotetradecanoyllipoteichoic acid (n=24), linked, unsubstituted → 24 PPi + 24 AMP + 48 H+ + Isotetradecanoyllipoteichoic acid (n=24), linked, D-alanine substituted  (cytosol)
   Genes: 1590_._310_._peg_._779

201. aminopeptidase (rxn12643_c), EC 3.4.13.18
   H2O + Ala-Leu → L-Alanine + L-Leucine  (cytosol)
   Genes: 1590_._310_._peg_._2253 or 1590_._310_._peg_._1147

202. Secondary_alcohol:NAD+ oxidoreductase (rxn05872_c), EC 1.1.1.1
   NAD + Secondary alcohol ⇌ NADH + H+ + Ketone  (cytosol)
   Genes: 1590_._310_._peg_._1085 or 1590_._310_._peg_._2185 or 1590_._310_._peg_._2500 or 1590_._310_._peg_._2971 or 1590_._310_._peg_._55

203. myristoyl-lipoteichoic acid synthesis (n=24), linked, glucose substituted (rxn10299_c), EC 2.4.1.52
   24 UDP-glucose + Myristoyllipoteichoic acid (n=24), linked, unsubstituted ⇌ 24 UDP + Myristoyllipoteichoic acid (n=24), linked, glucose substituted  (cytosol)
   Genes: 1590_._310_._peg_._1419 or 1590_._310_._peg_._1420 or 1590_._310_._peg_._1421 or 1590_._310_._peg_._1426

204. Protein biosynthesis (rxn13782_c)
   → Protein biosynthesis  (cytosol)
   Genes: (1590_._310_._peg_._1017 or 1590_._310_._peg_._1716) and (1590_._310_._peg_._1170 or 1590_._310_._peg_._1974) and (1590_._310_._peg_._1643 or 1590_._310_._peg_._605) and (1590_._310_._peg_._1668 or 1590_._310_._peg_._2078) and 1590_._310_._peg_._109 and 1590_._310_._peg_._1104 and 1590_._310_._peg_._1108 and 1590_._310_._peg_._1119 and 1590_._310_._peg_._1127 and 1590_._310_._peg_._1148 and 1590_._310_._peg_._1150 and 1590_._310_._peg_._1179 and 1590_._310_._peg_._1180 and 1590_._310_._peg_._1214 and 1590_._310_._peg_._1215 and 1590_._310_._peg_._1217 and 1590_._310_._peg_._1298 and 1590_._310_._peg_._1415 and 1590_._310_._peg_._1513 and 1590_._310_._peg_._1514 and 1590_._310_._peg_._1515 and 1590_._310_._peg_._1617 and 1590_._310_._peg_._1618 and 1590_._310_._peg_._1630 and 1590_._310_._peg_._1632 and 1590_._310_._peg_._1633 and 1590_._310_._peg_._1637 and 1590_._310_._peg_._1638 and 1590_._310_._peg_._1639 and 1590_._310_._peg_._1640 and 1590_._310_._peg_._1641 and 1590_._310_._peg_._1642 and 1590_._310_._peg_._1644 and 1590_._310_._peg_._1645 and 1590_._310_._peg_._1646 and 1590_._310_._peg_._1647 and 1590_._310_._peg_._1648 and 1590_._310_._peg_._1649 and 1590_._310_._peg_._1650 and 1590_._310_._peg_._1651 and 1590_._310_._peg_._1652 and 1590_._310_._peg_._1653 and 1590_._310_._peg_._1654 and 1590_._310_._peg_._1655 and 1590_._310_._peg_._1656 and 1590_._310_._peg_._1657 and 1590_._310_._peg_._1659 and 1590_._310_._peg_._1660 and 1590_._310_._peg_._1968 and 1590_._310_._peg_._1969 and 1590_._310_._peg_._1980 and 1590_._310_._peg_._1981 and 1590_._310_._peg_._2030 and 1590_._310_._peg_._2035 and 1590_._310_._peg_._2069 and 1590_._310_._peg_._2109 and 1590_._310_._peg_._2123 and 1590_._310_._peg_._2465 and 1590_._310_._peg_._2467 and 1590_._310_._peg_._2469 and 1590_._310_._peg_._2476 and 1590_._310_._peg_._500 and 1590_._310_._peg_._508 and 1590_._310_._peg_._547 and 1590_._310_._peg_._630 and 1590_._310_._peg_._681 and 1590_._310_._peg_._682 and 1590_._310_._peg_._744 and 1590_._310_._peg_._795 and 1590_._310_._peg_._796 and 1590_._310_._peg_._803 and 1590_._310_._peg_._811 and 1590_._310_._peg_._812

205. aldehyde dehydrogenase (glyoxylate, NAD) (rxn05734_c)
   H2O + NAD + Glyoxalate ⇌ NADH + 2 H+ + Oxalate  (cytosol)
   Genes: 1590_._310_._peg_._2437

206. CDP-diacylglycerol synthetase (n-C16:1) (rxn08310_c), EC 2.7.7.41
   CTP + 1,2-dihexadec-9-enoyl-sn-glycerol 3-phosphate ⇌ PPi + H+ + CDP-1,2-dihexadec-9-enoylglycerol  (cytosol)
   Genes: 1590_._310_._peg_._749

207. anteisopentadecanoyl-phosphatidate cytidylyltransferase (rxn10224_c), EC 2.7.7.41
   CTP + 1,2-dianteisopentadecanoyl-sn-glycerol 3-phosphate ⇌ PPi + H+ + CDP-1,2-dianteisopentadecanoylglycerol  (cytosol)
   Genes: 1590_._310_._peg_._749

208. palmitoyl-lipoteichoic acid synthesis (n=24), unlinked, D-alanine substituted (rxn10316_c)
   24 ATP + 24 D-Alanine + Palmitoyllipoteichoic acid (n=24), linked, unsubstituted → 24 PPi + 24 AMP + 48 H+ + Palmitoyllipoteichoic acid (n=24), linked, D-alanine substituted  (cytosol)
   Genes: 1590_._310_._peg_._779

209. isohexadecanoyl-lipoteichoic acid synthesis (n=24), unlinked, D-alanine substituted (rxn10324_c)
   24 ATP + 24 D-Alanine + Isohexadecanoyllipoteichoic acid (n=24), linked, unsubstituted → 24 PPi + 24 AMP + 48 H+ + Isohexadecanoyllipoteichoic acid (n=24), linked, D-alanine substituted  (cytosol)
   Genes: 1590_._310_._peg_._779

210. Maltodextrin glucosidase (dextrin) (rxn09989_c)
   5 H2O + Dextrin → 6 D-Glucose  (cytosol)
   Genes: 1590_._310_._peg_._2306 or 1590_._310_._peg_._2309 or 1590_._310_._peg_._2325

211. anteisopentadecanoyl-lipoteichoic acid synthesis (n=24), linked, glucose substituted (rxn10305_c), EC 2.4.1.52
   24 UDP-glucose + Anteisopentadecanoyllipoteichoic acid (n=24), linked, unsubstituted ⇌ 24 UDP + Anteisopentadecanoyllipoteichoic acid (n=24), linked, glucose substituted  (cytosol)
   Genes: 1590_._310_._peg_._1419 or 1590_._310_._peg_._1420 or 1590_._310_._peg_._1421 or 1590_._310_._peg_._1426

212. UDPglucosamine 4-epimerase (rxn02737_c), EC 5.1.3.16
   UDP-glucosamine ⇌ UDP-galactosamine  (cytosol)
   Genes: 1590_._310_._peg_._1946 or 1590_._310_._peg_._2598 or 1590_._310_._peg_._700

213. Arbutin 6-phosphate glucohydrolase (rxn08025_c), EC 3.2.1.86
   H2O + Arbutin-6P ⇌ D-glucose-6-phosphate + Quinol  (cytosol)
   Genes: 1590_._310_._peg_._1289 or 1590_._310_._peg_._134 or 1590_._310_._peg_._135 or 1590_._310_._peg_._2568 or 1590_._310_._peg_._2569 or 1590_._310_._peg_._2572 or 1590_._310_._peg_._2901 or 1590_._310_._peg_._2998

214. trehalose 6-phosphate:phosphate b-D-glucosyltransferase (rxn04020_c), EC 2.4.1.216
   Phosphate + Trehalose 6-phosphate ⇌ D-glucose-6-phosphate + beta-D-Glucose 1-phosphate  (cytosol)
   Genes: 1590_._310_._peg_._2449

215. 6-phospho-beta-glucosidase (rxn09992_c)
   H2O + Salicin-6P → D-glucose-6-phosphate + Saligenin  (cytosol)
   Genes: 1590_._310_._peg_._1289 or 1590_._310_._peg_._134 or 1590_._310_._peg_._135 or 1590_._310_._peg_._2568 or 1590_._310_._peg_._2569 or 1590_._310_._peg_._2572 or 1590_._310_._peg_._2901 or 1590_._310_._peg_._2998

216. citrate oxaloacetate-lyase (forming acetate from the pro-S carboxymethyl group of citrate) (rxn00265_c), EC 4.1.3.6
   Citrate ⇌ Acetate + Oxaloacetate  (cytosol)
   Genes: (1590_._310_._peg_._1557 or 1590_._310_._peg_._1589) or (1590_._310_._peg_._1554 or 1590_._310_._peg_._1555 or 1590_._310_._peg_._1556 or 1590_._310_._peg_._1588) or (1590_._310_._peg_._1558 or 1590_._310_._peg_._1590)

217. ATP:erythritol 4-phosphotransferase (rxn01754_c), EC 2.7.1.27
   ATP + Phycite ⇌ ADP + D-Erythritol 4-phosphate  (cytosol)
   Genes: 1590_._310_._peg_._1836 or 1590_._310_._peg_._2149

218. 3-Oxooctodecanoyl-ACP:malonyl-[acyl-carrier-protein] C-acyltransferase (decarboxylating) (rxn05460_c), EC 2.3.1.0
   hexadecanoyl-acp + Malonyl-acyl-carrierprotein- → CO2 + ACP + 3-Oxooctodecanoyl-ACP  (cytosol)
   Genes: (1590_._310_._peg_._1078 or 1590_._310_._peg_._2000) and 1590_._310_._peg_._1074

219. rxn04132 (rxn04132_c)
   H2O + 5-Hydroxyisourate → CO2 + H+ + (R)-Allantoin  (cytosol)

220. L-Lactate dehydrogenase (menaquinone) (rxn08793_c), EC 1.1.2.3
   L-Lactate + Menaquinone 8 → Pyruvate + Menaquinol 8  (cytosol)
   Genes: 1590_._310_._peg_._1469 or 1590_._310_._peg_._1563 or 1590_._310_._peg_._1595 or 1590_._310_._peg_._2042 or 1590_._310_._peg_._2166 or 1590_._310_._peg_._3206 or 1590_._310_._peg_._485

221. anteisopentadecanoyl-lipoteichoic acid synthesis (n=24), unlinked, D-alanine substituted (rxn10323_c)
   24 ATP + 24 D-Alanine + Anteisopentadecanoyllipoteichoic acid (n=24), linked, unsubstituted → 24 PPi + 24 AMP + 47 H+ + Anteisopentadecanoyllipoteichoic acid (n=24), linked, D-alanine substituted  (cytosol)
   Genes: 1590_._310_._peg_._779

222. Se-Adenosylselenohomocysteine hydrolase (rxn03378_c), EC 3.3.1.1
   H2O + Se-Adenosylselenohomocysteine ⇌ Adenosine + Selenohomocysteine  (cytosol)
   Genes: 1590_._310_._peg_._1090

223. L-Serine hydro-lyase (adding homocysteine) (rxn03380_c), EC 4.2.1.22
   L-Serine + Selenohomocysteine ⇌ H2O + Selenocystathionine  (cytosol)
   Genes: 1590_._310_._peg_._2254

224. ATP:protein-L-histidine N(pi)-phosphotransferase (rxn06197_c), EC 2.7.13.1
   ATP + Protein histidine ⇌ ADP + H+ + Protein N-pros-phosphohistidine  (cytosol)
   Genes: 1590_._310_._peg_._2203 or 1590_._310_._peg_._2289 or 1590_._310_._peg_._579

225. isotetradecanoyl-lipoteichoic acid synthesis (n=24), linked, glucose substituted (rxn10303_c), EC 2.4.1.52
   24 UDP-glucose + Isotetradecanoyllipoteichoic acid (n=24), linked, unsubstituted ⇌ 24 UDP + Isotetradecanoyllipoteichoic acid (n=24), linked, glucose substituted  (cytosol)
   Genes: 1590_._310_._peg_._1419 or 1590_._310_._peg_._1420 or 1590_._310_._peg_._1421 or 1590_._310_._peg_._1426

226. CDP-diacylglycerol synthetase (n-C18:1) (rxn08312_c), EC 2.7.7.41
   CTP + 1,2-dioctadec-11-enoyl-sn-glycerol 3-phosphate ⇌ PPi + H+ + CDP-1,2-dioctadec-11-enoylglycerol  (cytosol)
   Genes: 1590_._310_._peg_._749

227. rxn06750 (rxn06750_c), EC 2.4.99.8
   CMP-N-acetylneuraminate + GM2 ⇌ CMP + H+ + GD2  (cytosol)
   Genes: 1590_._310_._peg_._1140

228. CDP-diacylglycerol synthetase (n-C16:0) (rxn08309_c), EC 2.7.7.41
   CTP + 1,2-dihexadecanoyl-sn-glycerol 3-phosphate ⇌ PPi + H+ + CDP-1,2-dihexadecanoylglycerol  (cytosol)
   Genes: 1590_._310_._peg_._749

229. PPTT (rxn03892_c), EC 2.5.1.-, 2.5.1.33
   Isopentenyldiphosphate + pendp → PPi + H+ + all-trans-Hexaprenyl diphosphate  (cytosol)
   Genes: (1590_._310_._peg_._1525 or 1590_._310_._peg_._1629) or 1590_._310_._peg_._1628

230. trans-hexaprenyltranstransferase (rxn03891_c), EC 2.5.1.-, 2.5.1.30
   Isopentenyldiphosphate + all-trans-Hexaprenyl diphosphate → PPi + H+ + all-trans-Heptaprenyl diphosphate  (cytosol)
   Genes: (1590_._310_._peg_._1525 or 1590_._310_._peg_._1629) and 1590_._310_._peg_._1628

231. rxn12008 (rxn12008_c), EC 2.5.1.-
   Isopentenyldiphosphate + all-trans-Heptaprenyl diphosphate → PPi + H+ + Farnesylfarnesylgeraniol  (cytosol)

232. 4-methyl-trans-pent-2-enoyl-ACP:NAD+ oxidoreductase (A-specific) (rxn05445_c), EC 1.3.1.0
   NADH + H+ + 4-methyl-trans-pent-2-enoyl-ACP → NAD + 4-methyl-pentanoyl-ACP  (cytosol)
   Genes: 1590_._310_._peg_._1068

233. 4-methyl-pentanoyl-ACP:malonyl-[acyl-carrier-protein] C-acyltransferase (decarboxylating) (rxn05413_c), EC 2.3.1.0
   Malonyl-acyl-carrierprotein- + 4-methyl-pentanoyl-ACP → CO2 + ACP + 6-methyl-3-oxo-heptanoyl-ACP  (cytosol)
   Genes: (1590_._310_._peg_._1078 or 1590_._310_._peg_._2000) and 1590_._310_._peg_._1074

234. 12-methyl-trans-tridec-2-enoyl-ACP:NAD+ oxidoreductase (A-specific) (rxn05449_c), EC 1.3.1.0
   NADH + H+ + 12-methyl-trans-tridec-2-enoyl-ACP → NAD + 12-methyl-tridecanoyl-ACP  (cytosol)
   Genes: 1590_._310_._peg_._1068

235. 12-methyl-tridecanoyl-ACP:malonyl-[acyl-carrier-protein] C-acyltransferase (decarboxylating) (rxn05429_c), EC 2.3.1.0
   Malonyl-acyl-carrierprotein- + 12-methyl-tridecanoyl-ACP → CO2 + ACP + 14-methyl-3-oxo-pentadecanoyl-ACP  (cytosol)
   Genes: (1590_._310_._peg_._1078 or 1590_._310_._peg_._2000) and 1590_._310_._peg_._1074

236. [Protein]-L-serine epimerase (rxn06870_c), EC 5.1.1.16
   Protein serine ⇌ [Protein]-D-serine  (cytosol)
   Genes: 1590_._310_._peg_._555

237. ADP:D-ribose-5-phosphate adenylyltransferase (rxn00773_c), EC 2.7.7.35
   ADP + ribose-5-phosphate ⇌ Phosphate + ADPribose  (cytosol)
   Genes: 1590_._310_._peg_._1467 or 1590_._310_._peg_._2243

238. CMP-N-acetylneuraminate:alpha-N-acetylneuraminyl-2,3-beta-D-galactoside alpha-2,8-N-acetylneuraminyltransferase (rxn06728_c), EC 2.4.99.8
   CMP-N-acetylneuraminate + alpha-N-Acetylneuraminyl-2,3-beta-D-galactosyl-R ⇌ CMP + H+ + alpha-N-Acetylneuraminyl-2,8-alpha-N-acetylneuraminyl-2,3-beta-D- galactosyl-R  (cytosol)
   Genes: 1590_._310_._peg_._1140

239. isohexadecanoyl-lipoteichoic acid synthesis (n=24), linked, glucose substituted (rxn10306_c), EC 2.4.1.52
   24 UDP-glucose + Isohexadecanoyllipoteichoic acid (n=24), linked, unsubstituted ⇌ 24 UDP + Isohexadecanoyllipoteichoic acid (n=24), linked, glucose substituted  (cytosol)
   Genes: 1590_._310_._peg_._1419 or 1590_._310_._peg_._1420 or 1590_._310_._peg_._1421 or 1590_._310_._peg_._1426

240. Lysolecithin 2,3-acylmutase (rxn02391_c), EC 5.4.1.1
   3-Lysolecithin ⇌ 2-Lysolecithin  (cytosol)
   Genes: 1590_._310_._peg_._1849

241. ADP:alpha-D-aldose-1-phosphate adenylyltransferase (rxn06322_c), EC 2.7.7.36
   ADP + beta-L-Aldose 1-phosphate ⇌ Phosphate + H+ + ADP-aldose  (cytosol)
   Genes: 1590_._310_._peg_._1306

242. isopentadecanoyl-phosphatidate cytidylyltransferase (rxn10223_c), EC 2.7.7.41
   CTP + 1,2-diisopentadecanoyl-sn-glycerol 3-phosphate ⇌ PPi + H+ + CDP-1,2-diisopentadecanoylglycerol  (cytosol)
   Genes: 1590_._310_._peg_._749

243. Dihydrolipoamide:NAD+ oxidoreductase (rxn01241_c), EC 1.8.1.4
   NAD + Dihydrolipoamide ⇌ NADH + H+ + Lipoamide  (cytosol)
   Genes: 1590_._310_._peg_._658

244. 6-phospho-beta-D-glucosyl-(1->4)-D-glucose 6-phosphoglucohydrolase (rxn00608_c), EC 3.2.1.86
   H2O + cellobiose 6-phoshate → D-Glucose + D-glucose-6-phosphate  (cytosol)
   Genes: (1590_._310_._peg_._1289 or 1590_._310_._peg_._134 or 1590_._310_._peg_._135 or 1590_._310_._peg_._2568 or 1590_._310_._peg_._2569 or 1590_._310_._peg_._2572 or 1590_._310_._peg_._2901 or 1590_._310_._peg_._2998) or (1590_._310_._peg_._1289 or 1590_._310_._peg_._134 or 1590_._310_._peg_._135 or 1590_._310_._peg_._2568 or 1590_._310_._peg_._2569 or 1590_._310_._peg_._2572 or 1590_._310_._peg_._2901 or 1590_._310_._peg_._2998)

245. 8-methyl-trans-non-2-enoyl-ACP:NAD+ oxidoreductase (A-specific) (rxn05447_c), EC 1.3.1.0
   NADH + H+ + 8-methyl-trans-non-2-enoyl-ACP → NAD + 8-methyl-nonanoyl-ACP  (cytosol)
   Genes: 1590_._310_._peg_._1068

246. 8-methyl-nonanoyl-ACP:malonyl-[acyl-carrier-protein] C-acyltransferase (decarboxylating) (rxn05421_c), EC 2.3.1.0
   Malonyl-acyl-carrierprotein- + 8-methyl-nonanoyl-ACP → CO2 + ACP + 10-methyl-3-oxo-undecanoyl-ACP  (cytosol)
   Genes: (1590_._310_._peg_._1078 or 1590_._310_._peg_._2000) and 1590_._310_._peg_._1074

247. Undecaprenyl-diphospho-N-acetylmuramoyl-(N-acetylglucosamine)- (rxn03409_c), EC 6.3.1.2
   ATP + NH3 + Undecaprenyl-diphospho-N-acetylmuramoyl--N-acetylglucosamine-L-ala-D-glu-meso-2-6-diaminopimeloyl-D-ala-D-ala → ADP + Phosphate + H+ + Undecaprenyl-diphospho-N-acetylmuramoyl-(N-acetylglucosamine)-L-alanyl-D-glutaminyl-meso-2,6-diaminopimeloyl-D-alanyl-D-alanine  (cytosol)
   Genes: 1590_._310_._peg_._1159

248. CDP-glycerol:poly(glycerophosphate) glycerophosphotransferase (rxn10192_c), EC 2.7.8.12
   45 CDPglycerol + N-Acetyl-beta-D-mannosaminyl-1,4-N-acetyl-D- glucosaminyldiphosphoundecaprenol ⇌ 45 CMP + 45 H+ + Prenol-45n teichoic acid  (cytosol)
   Genes: 1590_._310_._peg_._2241

249. Poly(glycerol-phosphate) alpha-glucosyltransferase (rxn10193_c), EC 2.4.1.52
   45 UDP-glucose + Prenol-45n teichoic acid ⇌ 45 UDP + Prenol-45n teichoic acid-glucose substituted  (cytosol)
   Genes: 1590_._310_._peg_._1419 or 1590_._310_._peg_._1420 or 1590_._310_._peg_._1421 or 1590_._310_._peg_._1426

250. D-alanine-poly(phosphoribitol) ligase (rxn10191_c), EC 6.1.1.13
   45 ATP + 45 D-Alanine + Prenol-45n teichoic acid → 45 PPi + 45 AMP + 90 H+ + Prenol-45n teichoic acid-alanine substituted  (cytosol)
   Genes: 1590_._310_._peg_._776 and 1590_._310_._peg_._777 and 1590_._310_._peg_._779

251. adenylate kinase (Inorganic triphosphate) (rxn10052_c)
   AMP + Triphosphate ⇌ ADP + PPi  (cytosol)
   Genes: 1590_._310_._peg_._1635

252. rxn04133 (rxn04133_c)
   H2O + 5-Hydroxyisourate → CO2 + H+ + Allantoin  (cytosol)

253. Acetamide amidohydrolase (rxn00231_c), EC 3.5.1.4
   H2O + Acetamide → NH3 + Acetate  (cytosol)
   Genes: 1590_._310_._peg_._2124

254. hydrogen peroxide reductase (thioredoxin) (rxn09296_c), EC 1.11.1.-
   H2O2 + trdrd → 2 H2O + trdox  (cytosol)
   Genes: Thioredoxin or Thioredoxin or Thioredoxin

255. trans-Octodec-2-enoyl-ACP:NAD+ oxidoreductase (A-specific) (rxn05464_c), EC 1.3.1.0
   NADH + H+ + trans-Octodec-2-enoyl-ACP → NAD + Octodecanoyl-ACP  (cytosol)
   Genes: 1590_._310_._peg_._1068

256. rxn06759 (rxn06759_c), EC 2.4.99.8
   CMP-N-acetylneuraminate + GM1 ⇌ CMP + H+ + GD1b  (cytosol)
   Genes: 1590_._310_._peg_._1140

257. CDP-diacylglycerol synthetase (n-C14:0) (rxn08307_c), EC 2.7.7.41
   CTP + 1,2-ditetradecanoyl-sn-glycerol 3-phosphate ⇌ PPi + H+ + CDP-1,2-ditetradecanoylglycerol  (cytosol)
   Genes: 1590_._310_._peg_._749

258. 2-dehydropantoate formaldehyde-lyase (3-methyl-2-oxobutanoate-forming) (rxn00905_c), EC 2.1.2.11, 4.1.2.12
   2-Dehydropantoate ⇌ Formaldehyde + 3-Methyl-2-oxobutanoate  (cytosol)
   Genes: 1590_._310_._peg_._187

259. formaldehyde:NAD+ oxidoreductase (mycothiol-formylating) (rxn03618_c), EC 1.2.1.-, 1.2.1.66
   NAD + Formaldehyde + Mycothiol ⇌ NADH + H+ + S-Formylmycothiol  (cytosol)
   Genes: 1590_._310_._peg_._297

260. rxn11584 (rxn11584_c), EC 3.1.8.1
   H2O + Aryl dialkyl phosphate ⇌ H+ + Phenol + Dialkyl phosphate  (cytosol)
   Genes: 1590_._310_._peg_._1944

261. TECA4S (rxn10197_c)
   H2O + 30 UDP-glucose + 30 UDP-N-acetyl-D-galactosamine → 30 UDP + 30 H+ + 30 UMP + tcam  (cytosol)

262. Lysophospholipase L1 (2-acylglycerophosphoglycerol, n-C18:0) (periplasm) (rxn08815_c), EC 3.1.1.5
   H+ + ocdca + Glycerophosphoglycerol → H2O + 1-Acyl-sn-glycero-3-phosphoglycerol octadecanoyl  (cytosol)

263. Phospholipase A2 (phosphatidylglycerol, n-C18:0) (periplasm) (rxn09163_c), EC 3.1.1.4
   H+ + ocdca + 1-Acyl-sn-glycero-3-phosphoglycerol octadecanoyl → H2O + Phosphatidylglycerol dioctadecanoyl  (cytosol)

264. stearoyl-cardiolipin synthase (rxn10336_c)
   2 Phosphatidylglycerol dioctadecanoyl → Glycerol + Stearoylcardiolipin (B. subtilis)  (cytosol)

265. Lysophospholipase L2 (2-acylglycerophosphoethanolamine, n-C18:0) (rxn08843_c), EC 3.1.1.5
   H+ + Glycerophosphoethanolamine + ocdca → H2O + 2-Acyl-sn-glycero-3-phosphoethanolamine (n-C18:0)  (cytosol)

266. Phospholipase A1 (phosphatidylethanolamine, n-C18:0) (periplasm) (rxn09135_c), EC 3.1.1.32
   H+ + ocdca + 2-Acyl-sn-glycero-3-phosphoethanolamine (n-C18:0) → H2O + phosphatidylethanolamine dioctadecanoyl  (cytosol)

267. 2-octaprenyl-6-methoxyphenol hydroxylase (rxn12224_c)
   O2 + 2-Octaprenyl-6-methoxyphenol → H2O + 2-Octaprenyl-6-methoxy-1,4-benzoquinone  (cytosol)

268. 2-octaprenylphenol hydroxylase (rxn12225_c)
   O2 + 2 2-Octaprenylphenol → 2 2-Octaprenyl-6-hydroxyphenol  (cytosol)

269. Adenosine 3',5'-bisphosphate 3'-phosphohydrolase (rxn00137_c), EC 3.1.3.7
   H2O + Adenosine 3-5-bisphosphate → Phosphate + AMP  (cytosol)

270. Methyltransferase (rxn11944_c), EC 2.1.1.-
   S-Adenosyl-L-methionine + Tetrahydropteroyltri-L-glutamate → S-Adenosyl-homocysteine + H+ + 5-Methyltetrahydropteroyltri-L-glutamate  (cytosol)
   Genes: 1590_._310_._peg_._1309 or 1590_._310_._peg_._920

271. S-Adenosyl-L-methionine:unsaturated-phospholipid methyltransferase (methenylating) (rxn06372_c), EC 2.1.1.16
   S-Adenosyl-L-methionine + Phospholipid olefinic fatty acid ⇌ S-Adenosyl-homocysteine + H+ + Phospholipid methylene fatty acid  (cytosol)
   Genes: 1590_._310_._peg_._2642

272. S-adenosylmethione:2-demthylmenaquinone methyltransferase (menaquinone 7) (rxn13661_c)
   S-Adenosyl-homocysteine + H+ + Menaquinone 7 → S-Adenosyl-L-methionine + 2dmmq7  (cytosol)

273. 1,4-dihydroxy-2-naphthoate octaprenyltransferase (rxn05267_c)
   NADH + CO2 + PPi + H+ + 2dmmq7 → NAD + 1-4-Dihydroxy-2-naphthoate + all-trans-Heptaprenyl diphosphate  (cytosol)

274. ADP:alpha-D-aldose-1-phosphate adenylyltransferase (rxn12158_c), EC 2.7.7.36
   ADP + Glucose-1-phosphate ⇌ Phosphate + ADPglucose  (cytosol)
   Genes: 1590_._310_._peg_._1306

275. glycogen synthase (ADPGlc) (rxn08615_c), EC 2.4.1.21
   ADPglucose + glycogen(n-1) ⇌ ADP + Glycogen  (cytosol)
   Genes: 1590_._310_._peg_._2455

276. 1,4-alpha-glucan-branching enzyme (rxn05740_c)
   Phosphate + Glycogen ⇌ Glucose-1-phosphate + glycogen(n-1)  (cytosol)
   Genes: 1590_._310_._peg_._2454

277. biotin-carboxyl-carrier-protein:carbon-dioxide ligase (ADP-forming) (rxn06672_c), EC 6.3.4.14
   ATP + H2CO3 + Holo-[carboxylase] ⇌ ADP + Phosphate + H+ + Carboxybiotin-carboxyl-carrier protein  (cytosol)
   Genes: (1590_._310_._peg_._1071 or 1590_._310_._peg_._1998) and (1590_._310_._peg_._1818 or 1590_._310_._peg_._2177)

278. Acetyl-CoA:carbon-dioxide ligase (ADP-forming) (rxn06673_c), EC 6.4.1.2
   Acetyl-CoA + Carboxybiotin-carboxyl-carrier protein → Malonyl-CoA + Holo-[carboxylase]  (cytosol)
   Genes: (1590_._310_._peg_._1069 or 1590_._310_._peg_._1996) and (1590_._310_._peg_._1070 or 1590_._310_._peg_._1997)